miBC2022_Adlercreutzia_agrestimuris_DSM109821-draft (thh32/MiMiC2): Reactions with no subsystem
Organism: an organism or community that the file does not name
113 reactions and 34 genes.

- H2O [cytosol] + ATP [cytosol] + L-Glutamate [extracellular space] => H+ [cytosol] + ADP [cytosol] + Phosphate [cytosol] + L-Glutamate [cytosol]. ATP phosphohydrolase (polar-amino-acid-importing) (EC 3.6.3.21), encoded by NODE_1_length_816679_cov_539.332728_47989_47225. MetaNetX MNXR100299.
- L-Glutamate [extracellular space] + H+ [extracellular space] <=> H+ [cytosol] + L-Glutamate [cytosol]. GLUt2, encoded by NODE_1_length_816679_cov_539.332728_181298_182413.
- L-Glutamate [extracellular space] + Na+ [extracellular space] <=> L-Glutamate [cytosol] + Na+ [cytosol]. Na+/glutamate symport, encoded by NODE_1_length_816679_cov_539.332728_181298_182413.
- 0.00394667 TPP + 34.9229 H2O + 40.1655 ATP + 0.00394667 NAD + 0.249808 L-Glutamate + 0.249808 L-Glutamine + 0.00394667 NADP + 0.00394667 FAD + 0.145888 L-Methionine + 0.00394667 S-Adenosyl-L-methionine + 0.00394667 CoA + 0.136423 UTP + 0.00729432 Fe2+ + 0.00394667 Heme + 0.228825 L-Aspartate + 0.487626 L-Alanine + 0.581554 Glycine + 0.203371 GTP + 0.32575 L-Lysine + 0.228825 L-Asparagine + 0.00729432 Sulfate + 0.00394667 Riboflavin + 0.280785 L-Arginine + 0.126317 CTP + 0.204843 L-Serine + 0.0539586 L-Tryptophan + 0.175865 L-Phenylalanine + 0.1309 L-Tyrosine + 0.240815 L-Threonine + 0.0869334 L-Cysteine + 0.00394667 Tetrahydrofolate + 0.00394667 10-Formyltetrahydrofolate + 0.427672 L-Leucine + 0.0246833 dATP + 0.00394667 Putrescine + 0.0899311 L-Histidine + 0.401692 L-Valine + 0.025486 dGTP + 0.275789 L-Isoleucine + 0.0246833 TTP + 0.0137989 Bactoprenyl diphosphate + 0.00729432 Zn2+ + 0.00729432 Co2+ + 0.209839 L-Proline + 0.00394667 ACP + 0.00729432 Ca2+ + 0.00729432 Cu2+ + 0.00394667 GSH + 0.00729432 K+ + 0.00729432 Mg + 0.025486 dCTP + 0.00394667 Siroheme + 0.00729432 fe3 + 0.00729432 Cl- + 0.00729432 Mn2+ + 0.00394667 Spermidine + 0.00394667 5-Methyltetrahydrofolate + 0.00394667 Pyridoxal phosphate + 0.00394667 Calomide + 0.0104045 Phosphatidylglycerol dioctadecanoyl + 0.0104045 Stearoylcardiolipin (B. subtilis) + 0.0104045 Diisoheptadecanoylphosphatidylglycerol + 0.0104045 Isoheptadecanoylcardiolipin (B. subtilis) + 0.0104045 Dianteisoheptadecanoylphosphatidylglycerol + 0.0104045 Anteisoheptadecanoylcardiolipin (B. subtilis) + 0.0104045 phosphatidylethanolamine dioctadecanoyl + 0.0104045 Dianteisoheptadecanoylphosphatidylethanolamine + 0.0104045 Diisoheptadecanoylphosphatidylethanolamine + 0.0137989 core oligosaccharide lipid A + 0.0137989 Peptidoglycan polymer (n subunits) => 40 H+ + 40 ADP + 39.9927 Phosphate + 0.731926 PPi + 0.0137989 Peptidoglycan polymer (n-1 subunits) + 0.00394667 apo-ACP + 0.00394667 Dimethylbenzimidazole + 0.00394667 Cobinamide + Biomass in the cytosol. Bacterial Gram-negative biomass reaction, no gene assigned.
- H2O [cytosol] + ATP [cytosol] + L-Aspartate [extracellular space] => H+ [cytosol] + ADP [cytosol] + Phosphate [cytosol] + L-Aspartate [cytosol]. ATP phosphohydrolase (polar-amino-acid-importing) (EC 3.6.3.21), encoded by NODE_1_length_816679_cov_539.332728_47989_47225. MetaNetX MNXR96103.
- L-Aspartate [extracellular space] + H+ [extracellular space] <=> H+ [cytosol] + L-Aspartate [cytosol]. Aspartate-H+ symport, encoded by NODE_1_length_816679_cov_539.332728_181298_182455.
- H2O [cytosol] + ATP [cytosol] + L-Glutamine [extracellular space] => H+ [cytosol] + ADP [cytosol] + Phosphate [cytosol] + L-Glutamine [cytosol]. ATP phosphohydrolase (polar-amino-acid-importing) (EC 3.6.3.21, 7.4.2.1), encoded by NODE_1_length_816679_cov_539.332728_47968_47228. MetaNetX MNXR100258.
- H2O [cytosol] + ATP [cytosol] + L-Histidine [extracellular space] => H+ [cytosol] + ADP [cytosol] + Phosphate [cytosol] + L-Histidine [cytosol]. ATP phosphohydrolase (polar-amino-acid-importing) (EC 3.6.3.21), no gene assigned. MetaNetX MNXR100644.
- H+ [extracellular space] + Uracil [extracellular space] <=> H+ [cytosol] + Uracil [cytosol]. Uracil permease (EC 2.A.40.-.-), encoded by NODE_4_length_266613_cov_517.360375_28158_29411. MetaNetX MNXR105148.
- H+ [extracellular space] + Uracil [periplasm] <=> H+ [cytosol] + Uracil [cytosol]. transport of uracil [extraorganism-cytosol](secondary symport), encoded by NODE_4_length_266613_cov_517.360375_28158_29411.
- L-Malate [extracellular space] + 2 Na+ [extracellular space] <=> L-Malate [cytosol] + 2 Na+ [cytosol]. Na+/malate symporter, encoded by NODE_1_length_816679_cov_539.332728_181298_182455.
- 2 H+ [extracellular space] + L-Malate [extracellular space] <=> 2 H+ [cytosol] + L-Malate [cytosol]. Maltose permease MAL31 (EC 2.A.56.-.-), encoded by NODE_1_length_816679_cov_539.332728_181298_182455.
- H+ [extracellular space] + L-Malate [periplasm] <=> H+ [cytosol] + L-Malate [cytosol]. transport of malate [extraorganism-cytosol](secondary symport) TDT family, encoded by NODE_1_length_816679_cov_539.332728_181298_182455.
- Na+ [extracellular space] + L-Alanine [extracellular space] <=> L-Alanine [cytosol] + Na+ [cytosol]. Alanine-Sodium symporter, encoded by NODE_2_length_567955_cov_523.335866_408481_409722 or NODE_4_length_266613_cov_517.360375_106780_108135. MetaNetX MNXR95692.
- H+ [extracellular space] + L-Alanine [extracellular space] <=> H+ [cytosol] + L-Alanine [cytosol]. L-alanine transport in via proton symport, encoded by NODE_2_length_567955_cov_523.335866_408481_409722 or NODE_4_length_266613_cov_517.360375_106780_108135. MetaNetX MNXR95704.
- Na+ [extracellular space] + L-Proline [extracellular space] <=> Na+ [cytosol] + L-Proline [cytosol]. Na+/Proline-L symporter, encoded by NODE_1_length_816679_cov_539.332728_662310_663578 or NODE_4_length_266613_cov_517.360375_189221_190717. MetaNetX MNXR103197.
- H+ [extracellular space] + L-Proline [extracellular space] <=> H+ [cytosol] + L-Proline [cytosol]. L-proline transport in via proton symport, encoded by NODE_1_length_816679_cov_539.332728_662310_663578 or NODE_4_length_266613_cov_517.360375_189221_190717. MetaNetX MNXR103211.
- H+ [extracellular space] + L-Proline [periplasm] <=> H+ [cytosol] + L-Proline [cytosol]. transport of l-proline [extraorganism-cytosol](secondary symport), encoded by NODE_1_length_816679_cov_539.332728_662310_663578 or NODE_4_length_266613_cov_517.360375_189221_190717.
- Na+ [extracellular space] + L-Valine [extracellular space] <=> L-Valine [cytosol] + Na+ [cytosol]. L-valine transport in via sodium symport, encoded by NODE_3_length_287758_cov_510.490171_221322_220069. MetaNetX MNXR105189.
- H+ [extracellular space] + L-Valine [extracellular space] <=> H+ [cytosol] + L-Valine [cytosol]. L-valine transport in via proton symport, encoded by NODE_3_length_287758_cov_510.490171_221322_220069.
- NH3 [extracellular space] <=> NH3 [cytosol]. Ammonia transport via diffusion, encoded by NODE_2_length_567955_cov_523.335866_99884_101125. MetaNetX MNXR101950.
- H+ [extracellular space] + CMP [extracellular space] <=> H+ [cytosol] + CMP [cytosol]. CMP transport in/out via proton symport, encoded by NODE_4_length_266613_cov_517.360375_28152_29255.
- H+ [extracellular space] + BET [extracellular space] <=> H+ [cytosol] + BET [cytosol]. Glycine betaine transport via proton symport, reversible (EC 2.A.1.6.-), encoded by NODE_1_length_816679_cov_539.332728_662310_663578. MetaNetX MNXR100315.
- H+ [extracellular space] + BET [periplasm] <=> H+ [cytosol] + BET [cytosol]. transport of betaine [extraorganism-cytosol](secondary symport), encoded by NODE_1_length_816679_cov_539.332728_662310_663578.
- H2O [cytosol] + ATP [cytosol] + Na+ [cytosol] => H+ [cytosol] + ADP [cytosol] + Phosphate [cytosol] + Na+ [extracellular space]. Na(+)-transporting ATPase (EC 3.6.3.7, 7.2.2.1, 7.2.2.3), encoded by NODE_1_length_816679_cov_539.332728_724521_726509 or NODE_4_length_266613_cov_517.360375_127494_128855 or NODE_4_length_266613_cov_517.360375_124976_126526 or NODE_4_length_266613_cov_517.360375_126558_127433 or NODE_5_length_122310_cov_510.707076_20367_18289. MetaNetX MNXR101802.
- H2O [cytosol] + ATP [cytosol] + PPi [extracellular space] => H+ [cytosol] + ADP [cytosol] + Phosphate [cytosol] + PPi [cytosol]. diphosphate transport in via ABC system, encoded by NODE_5_length_122310_cov_510.707076_20373_18292.
- H+ [extracellular space] + UMP [extracellular space] <=> H+ [cytosol] + UMP [cytosol]. UMP transport in via proton symport, encoded by NODE_4_length_266613_cov_517.360375_28152_29255.
- H2O [cytosol] + ATP [cytosol] + L-Asparagine [extracellular space] => H+ [cytosol] + ADP [cytosol] + Phosphate [cytosol] + L-Asparagine [cytosol]. L-asparagine transport via ABC system (periplasm) (EC 3.6.3.21), encoded by NODE_1_length_816679_cov_539.332728_47989_47225.
- H2O [cytosol] + ATP [cytosol] + Hg2+ [cytosol] => H+ [cytosol] + ADP [cytosol] + Phosphate [cytosol] + Hg2+ [extracellular space]. Mercury (Hg+2) ABC transporter (periplasm), encoded by NODE_3_length_287758_cov_510.490171_168424_170301.
- H2O [cytosol] + ATP [cytosol] + K+ [extracellular space] => H+ [cytosol] + ADP [cytosol] + Phosphate [cytosol] + K+ [cytosol]. K(+)-importing ATPase (EC 3.6.3.10, 3.6.3.12, 7.2.2.d), encoded by NODE_1_length_816679_cov_539.332728_230340_228283 or NODE_1_length_816679_cov_539.332728_232207_230540 or NODE_1_length_816679_cov_539.332728_724521_726509. MetaNetX MNXR100657.
- 2 H+ [cytosol] + Mg [extracellular space] <=> 2 H+ [extracellular space] + Mg [cytosol]. magnesium (Mg+2) transport in/out via proton antiport (periplasm), encoded by NODE_1_length_816679_cov_539.332728_555643_556746.
- H2O [cytosol] + ATP [cytosol] + Mg [extracellular space] => H+ [cytosol] + ADP [cytosol] + Phosphate [cytosol] + Mg [cytosol]. Mg2+-importing ATPase (EC 3.6.3.2, 7.2.2.m), encoded by NODE_1_length_816679_cov_539.332728_555643_556746. MetaNetX MNXR101505.
- H2O [cytosol] + ATP [cytosol] + Pb [cytosol] => H+ [cytosol] + ADP [cytosol] + Phosphate [cytosol] + Pb [extracellular space]. Lead (Pb+2) ABC transporter, encoded by NODE_3_length_287758_cov_510.490171_168424_170301.
- H2O [cytosol] + ATP [cytosol] + K+ [extracellular space] => ADP [cytosol] + Phosphate [cytosol] + H+ [extracellular space] + K+ [cytosol]. H+/K+ gastric/non-gastric P-ATPase and ABC ATPase, encoded by NODE_1_length_816679_cov_539.332728_230340_228283 or NODE_1_length_816679_cov_539.332728_232207_230540 or NODE_1_length_816679_cov_539.332728_724521_726509. MetaNetX MNXR100657.
- H2O [cytosol] + ATP [cytosol] + Na+ [cytosol] + K+ [extracellular space] => H+ [cytosol] + ADP [cytosol] + Phosphate [cytosol] + Na+ [extracellular space] + K+ [cytosol]. Na+/K+-exchanging ATPase, encoded by NODE_1_length_816679_cov_539.332728_230340_228283 or NODE_1_length_816679_cov_539.332728_232207_230540 or NODE_1_length_816679_cov_539.332728_724521_726509.
- H+ [extracellular space] + NH3 [extracellular space] => H+ [cytosol] + NH3 [cytosol]. rxn11158, encoded by NODE_2_length_567955_cov_523.335866_99884_101125.
- H2O [cytosol] + ATP [cytosol] + BET [extracellular space] => H+ [cytosol] + ADP [cytosol] + Phosphate [cytosol] + BET [cytosol]. betaine ABC transporter permease and substrate binding protein (EC 3.A.1.12.-), encoded by NODE_1_length_816679_cov_539.332728_662310_663578. MetaNetX MNXR100314.
- 3 H+ [cytosol] + PPi [cytosol] => 3 H+ [extracellular space] + PPi [extracellular space]. phosphate ABC transporter permease protein, encoded by NODE_5_length_122310_cov_510.707076_20373_18292.
- H+ [extracellular space] + Fumarate [periplasm] <=> H+ [cytosol] + Fumarate [cytosol]. transport of fumarate [extraorganism-cytosol](secondary symport), encoded by NODE_1_length_816679_cov_539.332728_181298_182455.
- 2 H+ [extracellular space] + Fumarate [extracellular space] <=> 2 H+ [cytosol] + Fumarate [cytosol]. Transport of dicarboxylates, extracellular (EC 2.A.56.-.-), encoded by NODE_1_length_816679_cov_539.332728_181298_182455.
- Fumarate [cytosol] + H+ [extracellular space] => H+ [cytosol] + Fumarate [extracellular space]. FUMt3, encoded by NODE_1_length_816679_cov_539.332728_181298_182455.
- H+ [cytosol] + NADH [cytosol] + 2 Na+ [cytosol] + Ubiquinone-8 [cytosol] => NAD [cytosol] + 2 Na+ [extracellular space] + Ubiquinol-8 [cytosol]. NADH-Ubiquinone Oxidoreductase (Na+ translocating), encoded by NODE_1_length_816679_cov_539.332728_181298_182455 or NODE_1_length_816679_cov_539.332728_152924_151728 or NODE_2_length_567955_cov_523.335866_408481_409722 or NODE_4_length_266613_cov_517.360375_106780_108135 or NODE_4_length_266613_cov_517.360375_189161_190717.
- H2O [cytosol] + ATP [cytosol] + Folate [extracellular space] => H+ [cytosol] + ADP [cytosol] + Phosphate [cytosol] + Folate [cytosol]. folate ABC transporter, encoded by NODE_4_length_266613_cov_517.360375_103300_102521 or NODE_4_length_266613_cov_517.360375_104265_103471.
- H2O [cytosol] + ATP [cytosol] + Siroheme [extracellular space] => H+ [cytosol] + ADP [cytosol] + Phosphate [cytosol] + Siroheme [cytosol]. Siroheme transport via ABC system, encoded by NODE_3_length_287758_cov_510.490171_201503_200043.
- H2O [extracellular space] <=> H2O [cytosol]. H2Ot5, no gene assigned. MetaNetX MNXR98641.
- CO2 [extracellular space] <=> CO2 [cytosol]. CO2 transporter via diffusion, no gene assigned. MetaNetX MNXR96810.
- O2 [extracellular space] <=> O2 [cytosol]. O2 transport via diffusion, no gene assigned. MetaNetX MNXR102090.
- H+ [extracellular space] + 5-Methylthio-D-ribose [extracellular space] <=> H+ [cytosol] + 5-Methylthio-D-ribose [cytosol]. 5-Methylthio-D-ribose transport in/out via proton symport, no gene assigned.
- H+ [extracellular space] + Acetate [extracellular space] <=> H+ [cytosol] + Acetate [cytosol]. acetate reversible transport via proton symport (EC 2.A.1.13.-), no gene assigned. MetaNetX MNXR95429.
- H+ [extracellular space] + Propionate [extracellular space] <=> H+ [cytosol] + Propionate [cytosol]. propionate transp or t in via proton symp or t (EC 2.A.20.-.-), no gene assigned.
- Urea [extracellular space] <=> Urea [cytosol]. Urea transport via facilitate diffusion, no gene assigned. MetaNetX MNXR105156.
- (R)-1,2-Propanediol [cytosol] <=> (R)-1,2-Propanediol [extracellular space]. (R)-Propane-1,2-diol transport via diffusion (extracellular to periplasm), no gene assigned. MetaNetX MNXR94683.
- 1,2-Propanediol [cytosol] <=> 1,2-Propanediol [extracellular space]. (S)-Propane-1,2-diol transport via diffusion (extracellular to periplasm), no gene assigned.
- Acetaldehyde [cytosol] <=> Acetaldehyde [extracellular space]. acetaldehyde transport via diffusion (extracellular to periplasm), no gene assigned.
- HCN [cytosol] <=> HCN [extracellular space]. Cyanide transport via diffusion (extracellular to periplasm), no gene assigned.
- DMSO [cytosol] <=> DMSO [extracellular space]. Dimethyl sulfoxide transport via diffusion (extracellular to periplasm), no gene assigned. MetaNetX MNXR97533.
- Methyl sulfide [cytosol] <=> Methyl sulfide [extracellular space]. Dimethyl sulfide transport via diffusion (extracellular to periplasm), no gene assigned.
- Ethanol [cytosol] <=> Ethanol [extracellular space]. ethanol transport via diffusion (extracellular to periplasm), no gene assigned. MetaNetX MNXR97980.
- Formaldehyde [cytosol] <=> Formaldehyde [extracellular space]. formaldehyde transport via diffusion (extracellular to periplasm), no gene assigned.
- D-Glyceraldehyde [cytosol] <=> D-Glyceraldehyde [extracellular space]. Glyceraldehyde transport via diffusion (extracellular to periplasm), no gene assigned.
- H2O2 [cytosol] <=> H2O2 [extracellular space]. hydrogen peroxide transport via diffusion (external), no gene assigned. MetaNetX MNXR98640.
- H+ [cytosol] + H2S [cytosol] <=> H+ [extracellular space] + H2S [extracellular space]. h2s transport (periplasm), no gene assigned. MetaNetX MNXR100494.
- H2 [cytosol] <=> H2 [extracellular space]. hydrogen transport via diffusion (extracellular to periplasm), no gene assigned.
- indol [cytosol] <=> indol [extracellular space]. Indole transport via diffusion (extracellular to periplasm), no gene assigned. MetaNetX MNXR100836.
- Molybdate [cytosol] <=> Molybdate [extracellular space]. molybdate transport via diffusion (extracellular to periplasm), no gene assigned.
- Nitrous oxide [cytosol] <=> Nitrous oxide [extracellular space]. nitrious oxide transport via diffusion (extracellular to periplasm), no gene assigned.
- NO [cytosol] <=> NO [extracellular space]. nitric oxide transport via diffusion (extracellular to periplasm), no gene assigned.
- Propanal [cytosol] <=> Propanal [extracellular space]. propanal transport via diffusion (extracellular to periplasm), no gene assigned.
- (CH3)3NO [cytosol] <=> (CH3)3NO [extracellular space]. Trimethylamine N-oxide transport via diffusion (extracellular to periplasm), no gene assigned.
- Methane [extracellular space] <=> Methane [cytosol]. Methane Transport, no gene assigned. MetaNetX MNXR96664.
- H+ [extracellular space] + CO [cytosol] <=> H+ [cytosol] + CO [extracellular space]. CO transporter via diffusion, no gene assigned. MetaNetX MNXR96863.
- N2 [extracellular space] <=> N2 [cytosol]. Nitrogen exchange, diffusion, no gene assigned.
- ACTN [cytosol] <=> ACTN [extracellular space]. rxn11319, no gene assigned.
- BDOH [cytosol] <=> BDOH [extracellular space]. (R,R)-butanediol transport, no gene assigned.
- hn [extracellular space] <=> hn [cytosol]. Ex16, no gene assigned.
- n-Butanol [cytosol] <=> n-Butanol [extracellular space]. TrnRxn_cpd03662, no gene assigned.
- Acetone [cytosol] <=> Acetone [extracellular space]. Acetone diffusion, no gene assigned.
- 1,3-Propanediol [cytosol] <=> 1,3-Propanediol [extracellular space]. rxn90023_c0, no gene assigned.
- H2O [cytosol] + ATP [cytosol] + Heme [extracellular space] => H+ [cytosol] + ADP [cytosol] + Phosphate [cytosol] + Heme [cytosol]. Heme transport via ABC system, encoded by NODE_3_length_287758_cov_510.490171_201503_200043.
- H2O [cytosol] + ATP [cytosol] + Heme [cytosol] => H+ [cytosol] + ADP [cytosol] + Phosphate [cytosol] + Heme [extracellular space]. heme-transporting ATPase (EC 3.6.3.41), encoded by NODE_3_length_287758_cov_510.490171_201503_200043.
- H2O [cytosol] + ATP [cytosol] + Zn2+ [extracellular space] => H+ [cytosol] + ADP [cytosol] + Phosphate [cytosol] + Zn2+ [cytosol]. zinc transport via ABC system (EC 3.A.1.15.-, 7.2.2.s), encoded by NODE_3_length_287758_cov_510.490171_168424_170301. MetaNetX MNXR105281.
- H2O [cytosol] + ATP [cytosol] + Zn2+ [cytosol] => H+ [cytosol] + ADP [cytosol] + Phosphate [cytosol] + Zn2+ [extracellular space]. Zn2+-exporting ATPase (EC 3.6.3.5, 7.2.2.j), encoded by NODE_3_length_287758_cov_510.490171_168424_170301. MetaNetX MNXR105277.
- H2O [cytosol] + ATP [cytosol] + L-Arginine [extracellular space] => H+ [cytosol] + ADP [cytosol] + Phosphate [cytosol] + L-Arginine [cytosol]. ATP phosphohydrolase (polar-amino-acid-importing) (EC 3.6.3.21, 3.A.1.3.-), encoded by NODE_1_length_816679_cov_539.332728_47989_47225. MetaNetX MNXR95952.
- L-Arginine [extracellular space] + H+ [extracellular space] <=> H+ [cytosol] + L-Arginine [cytosol]. ARGt2, encoded by NODE_1_length_816679_cov_539.332728_553804_555204 or NODE_3_length_287758_cov_510.490171_274539_273109.
- L-Arginine [cytosol] + H+ [extracellular space] => H+ [cytosol] + L-Arginine [extracellular space]. L-arginine transport out via proton antiport (cytoplasm to periplasm), encoded by NODE_1_length_816679_cov_539.332728_553804_555204 or NODE_3_length_287758_cov_510.490171_274539_273109.
- H2O [cytosol] + ATP [cytosol] + Ornithine [extracellular space] => H+ [cytosol] + ADP [cytosol] + Phosphate [cytosol] + Ornithine [cytosol]. ornithine transport via ABC system (EC 3.6.3.21), encoded by NODE_1_length_816679_cov_539.332728_47989_47225. MetaNetX MNXR102222.
- Ornithine [extracellular space] + H+ [extracellular space] <=> H+ [cytosol] + Ornithine [cytosol]. Arginine permease, encoded by NODE_1_length_816679_cov_539.332728_553804_555204.
- Ornithine [cytosol] + H+ [extracellular space] => H+ [cytosol] + Ornithine [extracellular space]. ornithine mitochondrial transport via proton antiport, encoded by NODE_1_length_816679_cov_539.332728_553804_555204.
- H2O [cytosol] + ATP [cytosol] + Co2+ [extracellular space] => H+ [cytosol] + ADP [cytosol] + Phosphate [cytosol] + Co2+ [cytosol]. Cobalt-ABC transport, encoded by NODE_3_length_287758_cov_510.490171_168424_170301 or NODE_4_length_266613_cov_517.360375_104268_103483.
- H2O [cytosol] + ATP [cytosol] + Co2+ [cytosol] => H+ [cytosol] + ADP [cytosol] + Phosphate [cytosol] + Co2+ [extracellular space]. Cobalt (Co+2) ABC transporter (periplasm), encoded by NODE_3_length_287758_cov_510.490171_168424_170301 or NODE_4_length_266613_cov_517.360375_104268_103483.
- Na+ [extracellular space] + L-Leucine [extracellular space] <=> L-Leucine [cytosol] + Na+ [cytosol]. L-leucine transport in via sodium symport, encoded by NODE_3_length_287758_cov_510.490171_221322_220069. MetaNetX MNXR101056.
- H+ [extracellular space] + L-Leucine [extracellular space] <=> H+ [cytosol] + L-Leucine [cytosol]. Branched chain amino acid:H+ symporter (Leucine), encoded by NODE_3_length_287758_cov_510.490171_221322_220069.
- L-Leucine [cytosol] + H+ [extracellular space] => H+ [cytosol] + L-Leucine [extracellular space]. L-leucine transport in via proton antiport (vacuolar), encoded by NODE_3_length_287758_cov_510.490171_221322_220069. MetaNetX MNXR101058.
- Na+ [extracellular space] + L-Isoleucine [extracellular space] <=> L-Isoleucine [cytosol] + Na+ [cytosol]. L-isoleucine transport in via sodium symport, encoded by NODE_3_length_287758_cov_510.490171_221322_220069. MetaNetX MNXR100823.
- H+ [extracellular space] + L-Isoleucine [extracellular space] <=> H+ [cytosol] + L-Isoleucine [cytosol]. Branched chain amino acid:H+ symporter (Isoleucine), encoded by NODE_3_length_287758_cov_510.490171_221322_220069.
- L-Isoleucine [cytosol] + H+ [extracellular space] => H+ [cytosol] + L-Isoleucine [extracellular space]. L-isoleucine transport in via proton antiport (vacuolar), encoded by NODE_3_length_287758_cov_510.490171_221322_220069. MetaNetX MNXR100825.
- H+ [extracellular space] + L-Threonine [extracellular space] <=> H+ [cytosol] + L-Threonine [cytosol]. THRt2, encoded by NODE_3_length_287758_cov_510.490171_221322_220069. MetaNetX MNXR104850.
- L-Threonine [cytosol] + H+ [extracellular space] => H+ [cytosol] + L-Threonine [extracellular space]. L-threonine efflux transport via proton antiport (periplasm), encoded by NODE_3_length_287758_cov_510.490171_221322_220069. MetaNetX MNXR104851.
- Na+ [extracellular space] + L-Threonine [extracellular space] <=> L-Threonine [cytosol] + Na+ [cytosol]. L-threonine  via sodium symport (periplasm), encoded by NODE_3_length_287758_cov_510.490171_221322_220069.
- L-Threonine [cytosol] + H+ [extracellular space] <=> H+ [cytosol] + L-Threonine [periplasm]. transport of l-threonine [cytosol-extraorganism](secondary antiport), encoded by NODE_3_length_287758_cov_510.490171_221322_220069.
- L-Lysine [cytosol] + H+ [extracellular space] => H+ [cytosol] + L-Lysine [extracellular space]. L-lysine transport out via proton antiport reversible, encoded by NODE_1_length_816679_cov_539.332728_553804_555204.
- H+ [extracellular space] + L-Lysine [extracellular space] <=> H+ [cytosol] + L-Lysine [cytosol]. L-lysine transport in via proton symport (periplasm), encoded by NODE_1_length_816679_cov_539.332728_553804_555204. MetaNetX MNXR101266.
- H2O [cytosol] + ATP [cytosol] + Ca2+ [cytosol] => H+ [cytosol] + ADP [cytosol] + Phosphate [cytosol] + Ca2+ [extracellular space]. calcium efflux  via ABC system (EC 3.6.3.-, 3.6.3.8, 7.2.2.h), encoded by NODE_1_length_816679_cov_539.332728_724536_726509. MetaNetX MNXR96435.
- H2O [cytosol] + ATP [cytosol] + Ca2+ [extracellular space] => H+ [cytosol] + ADP [cytosol] + Phosphate [cytosol] + Ca2+ [cytosol]. calcium transport via ABC system (EC 3.6.3.-), encoded by NODE_1_length_816679_cov_539.332728_724536_726509. MetaNetX MNXR96434.
- H2O [cytosol] + ATP [cytosol] + Cd2+ [cytosol] => H+ [cytosol] + ADP [cytosol] + Phosphate [cytosol] + Cd2+ [extracellular space]. Cadmium-translocating P-type ATPase (EC 3.6.3.3, 3.6.3.46, 3.A.3.-.-), encoded by NODE_3_length_287758_cov_510.490171_168529_170313.
- H2O [cytosol] + ATP [cytosol] + Cd2+ [extracellular space] => H+ [cytosol] + ADP [cytosol] + Phosphate [cytosol] + Cd2+ [cytosol]. cadmium transport in via ABC system, encoded by NODE_3_length_287758_cov_510.490171_168529_170313.
- H2O [cytosol] + ATP [cytosol] + Cu2+ [cytosol] => H+ [cytosol] + ADP [cytosol] + Phosphate [cytosol] + Cu2+ [extracellular space]. Copper-transporting ATPase (EC 3.6.3.-, 3.6.3.4, 3.A.3.-.-), encoded by NODE_3_length_287758_cov_510.490171_198724_196475. MetaNetX MNXR96950.
- H2O [cytosol] + ATP [cytosol] + Cu2+ [extracellular space] => H+ [cytosol] + ADP [cytosol] + Phosphate [cytosol] + Cu2+ [cytosol]. Copper transport via ABC system, encoded by NODE_3_length_287758_cov_510.490171_198724_196475.
- 2 H+ [extracellular space] + Succinate [extracellular space] <=> 2 H+ [cytosol] + Succinate [cytosol]. Transport of succinate, extracellular (EC 2.A.56.-.-), encoded by NODE_1_length_816679_cov_539.332728_181298_182455.
- Succinate [cytosol] + H+ [extracellular space] => H+ [cytosol] + Succinate [extracellular space]. succinate transport out via proton antiport (periplasm), encoded by NODE_1_length_816679_cov_539.332728_181298_182455.
- H+ [extracellular space] + Putrescine [extracellular space] => H+ [cytosol] + Putrescine [cytosol]. Transport of putrescine, extracellular, encoded by NODE_1_length_816679_cov_539.332728_365335_364007. MetaNetX MNXR103340.
- Putrescine [cytosol] + H+ [extracellular space] => H+ [cytosol] + Putrescine [extracellular space]. putrescine transport in via proton antiport, irreversible, encoded by NODE_1_length_816679_cov_539.332728_365335_364007.
- H2O [cytosol] + ATP [cytosol] + Putrescine [extracellular space] => H+ [cytosol] + ADP [cytosol] + Phosphate [cytosol] + Putrescine [cytosol]. spermidine/putrescine ABC transporter permease protein (EC 3.6.3.31), encoded by NODE_1_length_816679_cov_539.332728_365335_364007. MetaNetX MNXR103338.